One subsystem of SRR9275152.asm1 (Gibbons-Lab/2021_microbiome_course_data), a genome-scale metabolic model of an organism or community that the file does not name: 7 reactions and 3 genes.
The model file names no subsystems; reactions are grouped by the subsystem or pathway that their identifiers have in BiGG, VMH, KEGG or MetaCyc, so a group may be only a fragment of its pathway.

1. 3  nucleotidase  3  AMP, EC 3.1.3.6
   3 AMP + H2O <=> Adenosine + Phosphate  (cytosol)
   Genes: k141_69_86

2. 3  nucleotidase  3  UMP, EC 3.1.3.6
   3 UMP + H2O <=> Phosphate + Uridine  (cytosol)
   Genes: k141_69_86

3. 3  nucleotidase  3  cMP, EC 3.1.3.6
   3 CMP + H2O <=> Cytidine + Phosphate  (cytosol)
   Genes: k141_69_86

4. 3  nucleotidase  guanosine 3  phosphate, EC 3.1.3.6
   Guanosine 3 phosphate + H2O <=> Guanosine + Phosphate  (cytosol)
   Genes: k141_69_86

5. Deoxycytidine kinase, EC 2.7.1.145, 2.7.1.213, 2.7.1.74
   ATP + Deoxycytidine => ADP + DCMP + H+  (cytosol)
   Genes: k141_134_90

6. Phosphoribosylformylglycinamidine synthase, EC 6.3.5.3
   ATP + N2-Formyl-N1-(5-phospho-D-ribosyl)glycinamide + L-Glutamine + H2O => ADP + 2-(Formamido)-N1-(5-phospho-D-ribosyl)acetamidine + L-Glutamate + 2 H+ + Phosphate  (cytosol)
   Genes: k141_75_27

7. Uricase, EC 1.7.3.3
   2 H2O + O2 + Urate => Allantoin + CO2 + Hydrogen peroxide  (cytosol)

Subsystem: Nucleotides and nucleic acids